Amino acid metabolism: Valine, Leucine and Isoleucine biosynthesis in an organism or community that the file does not name
Subsystem of SRR9206443.asm1 (Gibbons-Lab/2021_microbiome_course_data), a genome-scale metabolic model of an organism or community that the file does not name. It holds 3 reactions and 3 genes.
The model file names no subsystems; reactions are grouped by the subsystem or pathway that their identifiers have in BiGG, VMH, KEGG or MetaCyc, so a group may be only a fragment of its pathway.

1. Acetolactate synthase (step 2) (ACLSb)
   2-(alpha-Hydroxyethyl)thiamine diphosphate + Pyruvate => (S)-2-Acetolactate + Thiamine diphosphate  (cytosol)
   Genes: k141_107_36 or k141_180_29

2. Ketol-acid reductoisomerase (KARI_1)
   (S)-2-Aceto-2-hydroxybutanoate => (R)-3-Hydroxy-3-methyl-2-oxopentanoate  (cytosol)
   Genes: k141_180_32

3. Ketol-acid reductoisomerase, (R)-2,3-Dihydroxy-3-methylpentanoate forming (KARI_23dhmp_1)
   (R)-3-Hydroxy-3-methyl-2-oxopentanoate + H+ + NADPH => (R)-2,3-Dihydroxy-3-methylpentanoate + NADP+  (cytosol)
   Genes: k141_180_32

Genes: k141_107_36, k141_180_29, k141_180_32